One subsystem of GCA_900106755.1 (dienerlab/2026_strain_course), a genome-scale metabolic model of an organism or community that the file does not name: 8 reactions and 7 genes.

- H2O + 2 ATP + L-Glutamine + H2CO3 -> 2 H+ + 2 ADP + Phosphate + L-Glutamate + Carbamoylphosphate in the cytosol. hydrogen-carbonate:L-glutamine amido-ligase (ADP-forming, carbamate-phosphorylating) (EC 6.3.5.5), encoded by (FNNN01000001_1_322 or FNNN01000005_1_133) and FNNN01000005_1_132.
- 2-Oxoglutarate + N2-Succinyl-L-ornithine <-> L-Glutamate + N-Succinyl-L-glutamate 5-semialdehyde in the cytosol. N2-succinyl-L-ornithine:2-oxoglutarate 5-aminotransferase (EC 2.6.1.81), encoded by FNNN01000042_1_10.
- ATP + NADPH + L-Glutamate + Succinyl-CoA -> ADP + Phosphate + NADP + CoA + N-Succinyl-L-glutamate 5-semialdehyde in the cytosol. Synthesis of N-succinyl-L-Glutamate 5-semialdehyde (pseudo), no gene assigned.
- H+ + Carbamoylphosphate + N2-Succinyl-L-ornithine <-> Phosphate + N-Succinyl-L-citrulline in the cytosol. carbamoyl-phosphate:N2-succinyl-L-ornithine carbamoyltransferase (EC 2.1.3.11), encoded by FNNN01000009_1_22.
- H2O + N-Succinyl-L-citrulline -> 2 H+ + Succinate + Citrulline in the cytosol. N-succinyl-L-Citrulline desuccinylase (putative), no gene assigned.
- ATP + L-Aspartate + Citrulline -> 2 H+ + AMP + PPi + L-Argininosuccinate in the cytosol. L-Citrulline:L-aspartate ligase (AMP-forming) (EC 6.3.4.5), encoded by FNNN01000042_1_12.
- L-Argininosuccinate <-> Fumarate + L-Arginine in the cytosol. 2-(Nomega-L-arginino)succinate arginine-lyase (fumarate-forming) (EC 4.3.2.1), encoded by FNNN01000009_1_5.
- 2 ATP + H2CO3 + NH3 -> 2 H+ + 2 ADP + Phosphate + Carbamoylphosphate in the cytosol. rxn07456 (EC 6.3.5.5), encoded by (FNNN01000001_1_322 or FNNN01000005_1_133) and FNNN01000005_1_132.

Genes: FNNN01000001_1_322, FNNN01000005_1_133, FNNN01000005_1_132, FNNN01000009_1_5, FNNN01000042_1_12, FNNN01000042_1_10, FNNN01000009_1_22

Subsystem: ARGSYN-SUCC-PWY